One subsystem of Lactobacillus kunkeei strain LAan (Tjmoutinho/Lactobacillus), a genome-scale metabolic model of Apilactobacillus kunkeei: 6 reactions and 6 genes.
The model file names no subsystems; reactions are grouped by the subsystem or pathway that their identifiers have in BiGG, VMH, KEGG or MetaCyc, so a group may be only a fragment of its pathway.

1. ATP:thiamine diphosphotransferase, EC 2.7.6.2
   ATP + Thiamin <=> AMP + TPP + H+  (cytosol)
   Genes: 148814_._10_._peg_._724

2. ATP:thiamin-phosphate phosphotransferase, EC 2.7.4.16
   ATP + H+ + Thiamine phosphate <=> ADP + TPP  (cytosol)
   Genes: 148814_._10_._peg_._696

3. Thiamin hydrolase, EC 3.5.99.2
   H2O + Thiamin => H+ + Toxopyrimidine + 4-Methyl-5--2-hydroxyethyl-thiazole  (cytosol)
   Genes: 148814_._10_._peg_._80

4. ATP:4-amino-5-hydroxymethyl-2-methylpyrimidine 5-phosphotransferase, EC 2.7.1.49
   ATP + Toxopyrimidine <=> ADP + H+ + 4-Amino-5-phosphomethyl-2-methylpyrimidine  (cytosol)
   Genes: 148814_._10_._peg_._1156 or 148814_._10_._peg_._79

5. ATP:4-amino-2-methyl-5-phosphomethylpyrimidine phosphotransferase, EC 2.7.4.7
   ATP + H+ + 4-Amino-5-phosphomethyl-2-methylpyrimidine <=> ADP + 4-Amino-2-methyl-5-diphosphomethylpyrimidine  (cytosol)
   Genes: 148814_._10_._peg_._1156 or 148814_._10_._peg_._79

6. 2-methyl-4-amino-5-hydroxymethylpyrimidine-diphosphate:4-methyl-5-(2-phosphoethyl)-thiazole 2-methyl-4-aminopyridine-5-methenyltransferase, EC 2.5.1.3
   4-Methyl-5--2-phosphoethyl-thiazole + 4-Amino-2-methyl-5-diphosphomethylpyrimidine <=> PPi + Thiamine phosphate  (cytosol)
   Genes: 148814_._10_._peg_._78

Subsystem: Thiamine metabolism